A KEGG organism pathway
Organism: Synechococcus sp. CBW1002 (Prokaryotes > Bacteria > Cyanobacteriota > Synechococcus)
Derived from the reference map by orthology, which does not show that the pathway is active here.
Only part of this genome's gene assignments is listed here.

## Genes
  H8F24_11850: ABC transporter permease [K02034]
  secA (H8F24_06425): preprotein translocase subunit SecA [K03070; EC 7.4.2.8]
  secE (H8F24_03225): preprotein translocase subunit SecE [K03073]
  secG (H8F24_00835): preprotein translocase subunit SecG [K03075]
  secY (H8F24_08270): preprotein translocase subunit SecY [K03076]
  ffh (H8F24_10450): signal recognition particle subunit SRP54 [K03106; EC 3.6.5.4]
  ftsY (H8F24_05335): fused signal recognition particle receptor [K03110]
  yidC (H8F24_10190): YidC/Oxa1 family membrane protein insertase [K03217]
  H8F24_00295: Crp/Fnr family transcriptional regulator [K10914]
  ribD (H8F24_10605): diaminohydroxyphosphoribosylaminopyrimidine deaminase / 5-amino-6-(5-phosphoribosylamino)uracil reductase [K11752; EC 3.5.4.26, 1.1.1.193]

The pathway described above: Quorum sensing - Synechococcus sp. CBW1002
KEGG pathway synz02024
Class: Cellular Processes > Cellular community - prokaryotes
